Galactose metabolism in an organism or community that the file does not name
Subsystem of The Consensus Genome-Scale Metabolic Model of Yeast (SysBioChalmers/overflow), a genome-scale metabolic model of an organism or community that the file does not name. It holds 14 reactions and 21 genes.

- H2O + maltose → 2 D-glucose in the cytoplasm. alpha-glucosidase (EC 3.2.1.10, 3.2.1.20), encoded by COBRAProtein96 [MAL32] or COBRAProtein384 [IMA1] or COBRAProtein386 [MAL12] or COBRAProtein452 [IMA3] or COBRAProtein486 [IMA5] or COBRAProtein488 [IMA4]. KEGG R01555.
- ATP + D-glucose → ADP + D-glucose 6-phosphate + H+ in the cytoplasm. hexokinase (D-glucose:ATP) (EC 2.7.1.1, 2.7.1.2), encoded by COBRAProtein935 [YLR446W] or COBRAProtein104 [GLK1] or COBRAProtein302 [HXK1] or COBRAProtein333 [HXK2]. PMID 6394965. KEGG R00299.
- D-glucose 6-phosphate ⇌ D-glucose 1-phosphate in the cytoplasm. phosphoglucomutase (EC 5.4.2.2), encoded by COBRAProtein681 [PGM2] or COBRAProtein538 [PGM1]. PMID 18042468, 8119301. KEGG R08639.
- alpha-D-galactose 1-phosphate + UDP-D-glucose ⇌ D-glucose 1-phosphate + UDP-D-galactose in the cytoplasm. UDPglucose--hexose-1-phosphate uridylyltransferase (EC 2.7.7.12), encoded by COBRAProtein37 [GAL7]. KEGG R00955.
- D-glucose 1-phosphate + H+ + UTP ⇌ diphosphate + UDP-D-glucose in the cytoplasm. UTP-glucose-1-phosphate uridylyltransferase (EC 2.7.7.9), encoded by COBRAProtein948 [YHL012W] or COBRAProtein527 [UGP1]. PMID 7588797. KEGG R00289.
- UDP-D-glucose ⇌ UDP-D-galactose in the cytoplasm. UDPglucose 4-epimerase (EC 5.1.3.2, 5.1.3.3), encoded by COBRAProtein38 [GAL10].
- ATP + D-galactose → ADP + alpha-D-galactose 1-phosphate + H+ in the cytoplasm. galactokinase (EC 2.7.1.6), encoded by COBRAProtein39 [GAL1]. KEGG R01092.
- alpha-D-galactose 1-phosphate + H+ + UTP → diphosphate + UDP-D-galactose in the cytoplasm. galactose-1-phosphate uridylyltransferase (EC 2.7.7.12), encoded by COBRAProtein37 [GAL7]. KEGG R00502.
- ATP + D-fructose → ADP + D-fructose 6-phosphate + H+ in the cytoplasm. hexokinase (D-fructose:ATP) (EC 2.7.1.1), encoded by COBRAProtein935 [YLR446W] or COBRAProtein302 [HXK1] or COBRAProtein333 [HXK2]. KEGG R00760.
- ATP + D-fructose 6-phosphate → ADP + D-fructose 1,6-bisphosphate + H+ in the cytoplasm. phosphofructokinase (EC 2.7.1.11), encoded by COBRAProtein691 [PFK2] or (COBRAProtein370 [PFK1] and COBRAProtein691 [PFK2]). PMID 3007939. KEGG R00756.
- ATP + D-mannose → ADP + D-mannose 6-phosphate + H+ in the cytoplasm. hexokinase (D-mannose:ATP) (EC 2.7.1.1), encoded by COBRAProtein935 [YLR446W] or COBRAProtein302 [HXK1] or COBRAProtein333 [HXK2]. KEGG R01326.
- ATP + sedoheptulose 7-phosphate → ADP + H+ + sedoheptulose 1,7-bisphosphate in the cytoplasm. phosphofructokinase (s7p) (EC 2.7.1.11), encoded by COBRAProtein691 [PFK2] or (COBRAProtein370 [PFK1] and COBRAProtein691 [PFK2]). KEGG R01843.
- alpha-D-ribose 1-phosphate(2-) ⇌ ribose-5-phosphate in the cytoplasm. phosphopentomutase (EC 5.4.2.2, 5.4.2.7), encoded by COBRAProtein538 [PGM1] or COBRAProtein681 [PGM2] or COBRAProtein705 [PRM15].
- H2O + sucrose → D-fructose + D-glucose in the extracellular. sucrose hydrolyzing enxyme (EC 3.2.1.26), encoded by COBRAProtein451 [SUC2]. KEGG R00801.